Biotin metabolism in Streptococcus mutans UA159
Subsystem of 210007.7 (emmamglass/PATHGENN), a genome-scale metabolic model of Streptococcus mutans UA159. It holds 3 reactions and 3 genes.
The model file names no subsystems; reactions are grouped by the subsystem or pathway that their identifiers have in BiGG, VMH, KEGG or MetaCyc, so a group may be only a fragment of its pathway.
Identifiers like sgl:SG1466 are KEGG genes, often of other species, which seem to stand in for this genome's matching genes.

1. 7,8-Diaminononanoate:carbon-dioxide cyclo-ligase (rxn27785_c), EC 6.3.3.3
   7-8-Diaminononanoate + ATP + CO2 → Dethiobiotin + ADP + Phosphate + 3 H+  (cytosol)
   Genes: sgl:SG1466

2. Biotin:CoA ligase (AMP-forming) (rxn00792_c), EC 6.2.1.11, 6.3.4.10, 6.3.4.11
   BIOT + ATP → Biotinyl-5-AMP + PPi  (cytosol)
   Genes: smu:SMU_1578 or wci:WS105_0555

3. Biotinyl-5'-AMP:apo-[carboxylase] ligase (AMP-forming) (rxn06864_c), EC 6.3.4.10, 6.3.4.11, 6.3.4.15
   Apo-[carboxylase] + Biotinyl-5-AMP ⇌ AMP + 2 H+ + Holo-[carboxylase]  (cytosol)
   Genes: smu:SMU_1578 or wci:WS105_0555